methionine synthesis in Arabidopsis thaliana
Subsystem of ArabidopsisCoreModel (ankueken/concordant_complexes), a genome-scale metabolic model of Arabidopsis thaliana. It holds 6 reactions and 13 genes.

1. CTH synthase (CTHS_h), EC 2.5.1.48
   Cysteine + O-Phosphohomoserine => Orthophosphate + Cystathionine  (chloroplast)
   Genes: MTO1 [AT3G01120]

2. CTH beta-lyase (CTHL_h), EC 4.4.1.8
   H2O, water + Cystathionine => Pyruvate + Ammonia + Homocysteine  (chloroplast)
   Genes: 4* (CBL [AT3G57050])

3. Met synthase (MetS_c), EC 2.1.1.14
   5-Methyltetrahydrofolate + Homocysteine => 5,6,7,8-Tetrahydrofolate + Methionine  (cytosol)
   Genes: MS3 [AT5G20980] or ATMS1 [AT5G17920] or MS2 [AT3G03780]

4. Met adenosyltransferase (MetAdT_h), EC 2.5.1.6
   ATP + H2O, water + Methionine => H+, proton + Orthophosphate + Diphosphate, Pyrophosphate + Adenosylmethionine  (cytosol)
   Genes: SAM1 [AT1G02500] or MAT3 [AT2G36880]

5. H-Cys S-Met-transf. (HCysMT_c), EC 2.1.1.10
   Homocysteine + Adenosylmethionine => Methionine + Adenosylhomocysteine  (cytosol)
   Genes: HMT-1 [AT3G25900] or HMT2 [AT3G63250] or HMT3 [AT3G22740]

6. aH-Cysase (Cysase_c), EC 3.3.1.1
   H2O, water + Adenosylhomocysteine <=> Adenosine + Homocysteine  (cytosol)
   Genes: SAHH2 [AT3G23810] or HOG1 [AT4G13940]

Genes: MTO1, 4*, CBL, MS3, ATMS1, MS2, SAM1, MAT3, HMT-1, HMT2, HMT3, SAHH2, HOG1